AGORA2 Campylobacter jejuni subsp jejuni P854: Glyoxylate and dicarboxylate metabolism
Organism: Campylobacter jejuni subsp jejuni P854
3 reactions and 4 genes.

reaction | equation | compartment | EC | gene rule | PMID
Formate Dehydrogenase | Formate + NAD+ => CO2 + NADH | cytosol | 1.2.1.2 | IB90_RS00970 | -
Glycoaldehyde:CO2 ligase | CO2 + glycolaldehyde => H+ + 3-hydroxypyruvate | cytosol | 4.1.1.40 | IB90_RS00750 | -
Glyoxylate:NADP+ oxidoreductase (CoA-oxalylating) | CoA + glyoxylate + NADP+ <=> NADPH + oxalyl-CoA | cytosol | - | WP_002876032.1 or WP_002803271.1 | -